One subsystem of Dorea_formicigenerans (ChildrenGutMicrobialGEMs), a genome-scale metabolic model of Dorea formicigenerans: 6 reactions.

1. Undecaprenyl-diphosphate phosphohydrolase, EC 3.6.1.27
   H2O + Bactoprenyl diphosphate => H+ + Phosphate + Undecaprenylphosphate  (cyrosol)

2. UDPMurAc(oyl-L-Ala-D-gamma-Glu-L-Lys-D-Ala-D-Ala):undecaprenyl-, EC 2.7.8.13
   Undecaprenylphosphate + UDP-N-acetylmuramoyl-L-alanyl-D-glutamyl-6-carboxy-L-lysyl-D-alanyl- D-alanine <=> UMP + Undecaprenyl-diphospho-N-acetylmuramoyl-L-alanyl-D-glutamyl-meso-2-6-diaminopimeloyl-D-alanyl-D-alanine  (cyrosol)

3. UDPMurAc(oyl-L-Ala-D-gamma-Glu-L-Lys-D-Ala-D-Ala):undecaprenyl-, EC 2.7.8.13
   Undecaprenylphosphate + UDPMurAc(oyl-L-Ala-D-gamma-Glu-L-Lys-D-Ala-D-Ala) <=> UMP + MurAc(oyl-L-Ala-D-gamma-Glu-L-Lys-D-Ala-D-Ala)-diphospho- undecaprenol  (cyrosol)

4. UDP-N-acetylglucosamine-N-acetylmuramyl-(pentapeptide)pyrophosphoryl-undecaprenol N-acetylglucosamine transferase, EC 2.4.1.227
   UDP-N-acetylglucosamine + MurAc(oyl-L-Ala-D-gamma-Glu-L-Lys-D-Ala-D-Ala)-diphospho- undecaprenol <=> Undecaprenyl-diphospho-N-acetylmuramoyl-(N-acetylglucosamine)-L-alanyl-gamma-D-glutamyl-L-lysyl-D-alanyl-D-alanine + UDP  (cyrosol)

5. Undecaprenyl-diphospho-N-acetylmuramoyl-(N-acetylglucosamine)-, EC 6.3.1.2
   ATP + NH3 + Undecaprenyl-diphospho-N-acetylmuramoyl-(N-acetylglucosamine)-L-alanyl-gamma-D-glutamyl-L-lysyl-D-alanyl-D-alanine => H+ + ADP + Phosphate + Undecaprenyl-diphospho-N-acetylmuramoyl-(N-acetylglucosamine)-L-alanyl-D-isoglutaminyl-L-lysyl-D-alanyl-D-alanine  (cyrosol)

6. UDP-N-acetylglucosamine-N-acetylmuramyl-(pentapeptide)pyrophosphoryl-undecaprenol N-acetylglucosamine transferase, EC 2.4.1.227
   UDP-N-acetylglucosamine + Undecaprenyl-diphospho-N-acetylmuramoyl-L-alanyl-D-glutamyl-meso-2-6-diaminopimeloyl-D-alanyl-D-alanine <=> Undecaprenyl-diphospho-N-acetylmuramoyl--N-acetylglucosamine-L-ala-D-glu-meso-2-6-diaminopimeloyl-D-ala-D-ala + UDP  (cyrosol)

Subsystem: Peptidoglycan biosynthesis